One subsystem of SRR9220310.asm1 (Gibbons-Lab/2021_microbiome_course_data), a genome-scale metabolic model of an organism or community that the file does not name: 8 reactions and 2 genes.
The model file names no subsystems; reactions are grouped by the subsystem or pathway that their identifiers have in BiGG, VMH, KEGG or MetaCyc, so a group may be only a fragment of its pathway.

- H2O + Nicotinamide adenine dinucleotide - reduced -> (R)-NADHX in the cytosol. NADH hydratase, encoded by k141_67_2 (can also be spontaneous).
- Adenosine 5'-(3-{5-[(2S)-5-carbamoyl-2-hydroxy-3,4-dihydropyridin-1-yl]-5-deoxy-?-D-ribofuranosyl} dihydrogen diphosphate) <-> (R)-NADHX in the cytosol. NADHX epimerase, encoded by k141_33_73.
- H2O + Nicotinamide adenine dinucleotide - reduced -> Adenosine 5'-(3-{5-[(2S)-5-carbamoyl-2-hydroxy-3,4-dihydropyridin-1-yl]-5-deoxy-?-D-ribofuranosyl} dihydrogen diphosphate) in the cytosol. NADH hydratase, encoded by k141_67_2 (can also be spontaneous).
- ADP + Adenosine 5'-(3-{5-[(2S)-5-carbamoyl-2-hydroxy-3,4-dihydropyridin-1-yl]-5-deoxy-?-D-ribofuranosyl} dihydrogen diphosphate) -> AMP + H+ + Nicotinamide adenine dinucleotide - reduced + Phosphate in the cytosol. NADHX dehydratase, encoded by k141_33_73.
- H2O + Nicotinamide adenine dinucleotide phosphate - reduced -> (R)-NADPHX in the cytosol. NADPH hydratase, encoded by k141_67_2 (can also be spontaneous).
- (R)-NADPHX <-> (S)-NADPHX in the cytosol. NADPHX epimerase, encoded by k141_33_73.
- ADP + (S)-NADPHX -> AMP + H+ + Nicotinamide adenine dinucleotide phosphate - reduced + Phosphate in the cytosol. NADPHX dehydratase, encoded by k141_33_73.
- H2O + Nicotinamide adenine dinucleotide phosphate - reduced -> (S)-NADPHX in the cytosol. NADPH hydratase, encoded by k141_67_2 (can also be spontaneous).

Genes: k141_67_2, k141_33_73

Subsystem: Metabolite Repair